One subsystem of AGORA2 Staphylococcus aureus subsp aureus CGS00, a genome-scale metabolic model of Staphylococcus aureus subsp aureus CGS00, version 2.01: 3 reactions and 1 gene.

- H2O + 1D-myo-inositol 1-phosphate(2-) -> myo-inositol + phosphate in the cytosol. Myo-Inositol 1-Phosphatase (EC 3.1.3.25), encoded by CGSSA00_RS25315.
- H2O + 1D-myo-inositol 3-phosphate(2-) -> myo-inositol + phosphate in the cytosol. Myo-Inositol 3-Phosphatase (EC 3.1.3.25), encoded by CGSSA00_RS25315.
- H2O + 1D-myo-inositol 4-phosphate(2-) -> myo-inositol + phosphate in the cytosol. Myo-Inositol 4-Phosphatase (EC 3.1.3.25), encoded by CGSSA00_RS25315.

Subsystem: Inositol phosphate metabolism